L-lysine biosynthesis II in Bifidobacterium adolescentis
Subsystem of protein (wtscott31/megasphaera-mjr8396c-gem), a genome-scale metabolic model of Bifidobacterium adolescentis. It holds 7 reactions and 3 genes.

1. ATP:L-aspartate 4-phosphotransferase (rxn00337_c0), EC 2.7.2.4
   ATP + L-Aspartate <-> ADP + 4-Phospho-L-aspartate  (cytosol)
   KEGG R00480; MetaNetX MNXR96085

2. L-Aspartate-4-semialdehyde:NADP+ oxidoreductase (phosphorylating) (rxn01643_c0), EC 1.2.1.11
   Phosphate + NADP + L-Aspartate4-semialdehyde <-> H+ + NADPH + 4-Phospho-L-aspartate  (cytosol)
   Genes: WP_011742678.1
   KEGG R02291; MetaNetX MNXR96039

3. L-Aspartate-4-semialdehyde hydro-lyase (adding pyruvate and cyclizing) (rxn01644_c0), EC 4.3.3.7
   Pyruvate + L-Aspartate4-semialdehyde -> H2O + H+ + (2S,4S)-4-Hydroxy-2,3,4,5-tetrahydrodipicolinate  (cytosol)
   Genes: WP_038444956.1

4. 2,3,4,5-Tetrahydrodipicolinate:NAD+ oxidoreductase (rxn02928_c0), EC 1.17.1.8
   H+ + NADH + (2S,4S)-4-Hydroxy-2,3,4,5-tetrahydrodipicolinate -> H2O + NAD + tetrahydrodipicolinate  (cytosol)
   Genes: WP_003806709.1

5. 2,3,4,5-Tetrahydrodipicolinate:NADP+ oxidoreductase (rxn02929_c0), EC 1.17.1.8
   H+ + NADPH + (2S,4S)-4-Hydroxy-2,3,4,5-tetrahydrodipicolinate -> H2O + NADP + tetrahydrodipicolinate  (cytosol)
   Genes: WP_003806709.1

6. LL-2,6-Diaminoheptanedioate 2-epimerase (rxn01974_c0), EC 5.1.1.7
   LL-2,6-Diaminopimelate <-> meso-2,6-Diaminopimelate  (cytosol)
   KEGG R02735; MetaNetX MNXR97143

7. meso-2,6-diaminoheptanedioate carboxy-lyase (L-lysine-forming) (rxn00313_c0), EC 4.1.1.20
   H+ + meso-2,6-Diaminopimelate -> CO2 + L-Lysine  (cytosol)
   KEGG R00451; MetaNetX MNXR97141

Genes: WP_011742678.1, WP_038444956.1, WP_003806709.1